One subsystem of SRR9206330.asm1 (Gibbons-Lab/2021_microbiome_course_data), a genome-scale metabolic model of an organism or community that the file does not name: 20 reactions and 7 genes.
The model file names no subsystems; reactions are grouped by the subsystem or pathway that their identifiers have in BiGG, VMH, KEGG or MetaCyc, so a group may be only a fragment of its pathway.

1. DATP:cytidine 5'-phosphotransferase, EC 2.7.1.48
   Cytidine + DATP => CMP + DADP + H+  (cytosol)
   Genes: k141_212_44

2. DATP:uridine 5'-phosphotransferase, EC 2.7.1.48
   DATP + Uridine => DADP + H+ + UMP  (cytosol)
   Genes: k141_212_44

3. DCMP deaminase, EC 3.5.4.12
   DCMP + H2O + H+ => DUMP + Ammonium  (cytosol)
   Genes: k141_91_9

4. DGTP:cytidine 5'-phosphotransferase, EC 2.7.1.48
   Cytidine + DGTP => CMP + DGDP + H+  (cytosol)
   Genes: k141_212_44

5. DGTP:uridine 5'-phosphotransferase, EC 2.7.1.48
   DGTP + Uridine => DGDP + H+ + UMP  (cytosol)
   Genes: k141_212_44

6. Dihydropyrimidinase, EC 3.5.2.2
   5,6-dihydrouracil + H2O => N-Carbamoyl-beta-alanine + H+  (cytosol)
   Genes: k141_239_84

7. Beta-ureidopropionase, EC 3.5.1.6
   N-Carbamoyl-beta-alanine + H2O + 2 H+ => Beta-Alanine + CO2 + Ammonium  (cytosol)
   Genes: k141_71_12

8. DTTP:cytidine 5'-phosphotransferase, EC 2.7.1.48
   Cytidine + DTTP => CMP + DTDP + H+  (cytosol)
   Genes: k141_212_44

9. DTTP:uridine 5'-phosphotransferase, EC 2.7.1.48
   DTTP + Uridine => DTDP + H+ + UMP  (cytosol)
   Genes: k141_212_44

10. RNTR3_2
   CTP + Reduced FMN => DCTP + FMN C17H19N4O9P + H2O  (cytosol)
   Genes: k141_12_155

11. DCTP:cytidine 5'-phosphotransferase, EC 2.7.1.48
   Cytidine + DCTP => CMP + DCDP + H+  (cytosol)
   Genes: k141_212_44

12. DCTP:uridine 5'-phosphotransferase, EC 2.7.1.48
   DCTP + Uridine => DCDP + H+ + UMP  (cytosol)
   Genes: k141_212_44

13. RNTR4_2
   Reduced FMN + UTP => DUTP + FMN C17H19N4O9P + H2O  (cytosol)
   Genes: k141_12_155

14. DUTP:cytidine 5'-phosphotransferase, EC 2.7.1.48
   Cytidine + DUTP <=> CMP + DUDP + H+  (cytosol)
   Genes: k141_212_44

15. DUTP:uridine 5'-phosphotransferase, EC 2.7.1.48
   DUTP + Uridine => DUDP + H+ + UMP  (cytosol)
   Genes: k141_212_44

16. UTP:cytidine 5'-phosphotransferase, EC 2.7.1.48
   Cytidine + UTP => CMP + H+ + UDP  (cytosol)
   Genes: k141_212_44

17. UTP:uridine 5'-phosphotransferase, EC 2.7.1.48
   Uridine + UTP => H+ + UDP + UMP  (cytosol)
   Genes: k141_212_44

18. ITP:cytidine 5'-phosphotransferase, EC 2.7.1.48
   Cytidine + ITP => CMP + H+ + IDP  (cytosol)
   Genes: k141_212_44 or k141_239_35

19. Pyruvate kinase(5), EC 2.7.1.40
   H+ + IDP + Phosphoenolpyruvate => ITP + Pyruvate  (cytosol)
   Genes: k141_202_42

20. Uridine kinase (ITP:Uridine), EC 2.7.1.48
   ITP + Uridine => H+ + IDP + UMP  (cytosol)
   Genes: k141_212_44 or k141_239_35

Subsystem: Pyrimidine metabolism